One subsystem of Path2Models BMID000000140261, a genome-scale metabolic model of Syntrophomonas wolfei subsp. wolfei (strain DSM 2245B / Goettingen): 58 reactions and 37 genes.
The model assigns no subsystems; reactions are grouped by the KEGG pathway of their KEGG reaction, so a group may be only a fragment of its pathway. Arrows are two-way because the pipeline did not curate directions.

1. ATP:UMP phosphotransferase, EC 2.7.4.14, 2.7.4.22, 2.7.4.25, 2.7.4.4
   UDP + ADP ⇌ ATP + UMP(2-)  (intracellular)
   Genes: Swol_0884 or Swol_1346

2. UMP:diphosphate phospho-alpha-D-ribosyltransferase, EC 2.4.2.9
   uracil + 5-phosphoribosyl diphosphate ⇌ diphosphate(3-) + UMP(2-)  (intracellular)
   Genes: Swol_1285

3. Orotidine-5'-phosphate:diphosphate phospho-alpha-D-ribosyl-transferase, EC 2.4.2.10
   orotate + 5-phosphoribosyl diphosphate ⇌ diphosphate(3-) + orotidine 5'-phosphate(3-)  (intracellular)
   Genes: Swol_1277

4. orotidine-5'-phosphate carboxy-lyase (UMP-forming), EC 4.1.1.23
   H(+) + orotidine 5'-phosphate(3-) ⇌ CO(2) + UMP(2-)  (intracellular)
   Genes: Swol_1278

5. ATP:uridine 5'-phosphotransferase, EC 2.7.1.48
   H(+) + ADP + UMP(2-) ⇌ uridine + ATP  (intracellular)
   Genes: Swol_1101

6. UTP:uridine 5'-phosphotransferase, EC 2.7.1.48
   2 H(+) + UDP + UMP(2-) ⇌ UTP (3-) + uridine  (intracellular)
   Genes: Swol_1101

7. GTP:uridine 5'-phosphotransferase, EC 2.7.1.48
   H(+) + uridine + GTP ⇌ H(+) + GDP(2-) + UMP(2-)  (intracellular)
   Genes: Swol_1101

8. GTP:cytidine 5'-phosphotransferase, EC 2.7.1.-, 2.7.1.48
   H(+) + cytidine + GTP ⇌ H(+) + GDP(2-) + CMP  (intracellular)
   Genes: Swol_1101

9. ITP:uridine 5'-phosphotransferase, EC 2.7.1.48
   2 H(+) + UMP(2-) + IDP ⇌ uridine + ITP(3-)  (intracellular)
   Genes: Swol_1101

10. ITP:cytidine 5'-phosphotransferase, EC 2.7.1.48
   2 H(+) + CMP + IDP ⇌ cytidine + ITP(3-)  (intracellular)
   Genes: Swol_1101

11. ATP:cytidine 5'-phosphotransferase, EC 2.7.1.-, 2.7.1.48, 2.7.1.76
   H(+) + CMP + ADP ⇌ ATP + cytidine  (intracellular)
   Genes: Swol_1101

12. UTP:cytidine 5'-phosphotransferase, EC 2.7.1.48
   2 H(+) + UDP + CMP ⇌ UTP (3-) + cytidine  (intracellular)
   Genes: Swol_1101

13. dATP:cytidine 5'-phosphotransferase, EC 2.7.1.48
   H(+) + CMP + dADP ⇌ dATP + cytidine  (intracellular)
   Genes: Swol_1101

14. dGTP:cytidine 5'-phosphotransferase, EC 2.7.1.48
   2 H(+) + CMP + dGDP ⇌ cytidine + dGTP(3-)  (intracellular)
   Genes: Swol_1101

15. dTTP:cytidine 5'-phosphotransferase, EC 2.7.1.48
   2 H(+) + dTDP + CMP ⇌ cytidine + dTTP(3-)  (intracellular)
   Genes: Swol_1101

16. dCTP:cytidine 5'-phosphotransferase, EC 2.7.1.48
   2 H(+) + CMP + dCDP ⇌ cytidine + dCTP(3-)  (intracellular)
   Genes: Swol_1101

17. dUTP:cytidine 5'-phosphotransferase, EC 2.7.1.48
   2 H(+) + CMP + dUDP ⇌ cytidine + dUTP(3-)  (intracellular)
   Genes: Swol_1101

18. Cytidine-5'-monophosphate phosphohydrolase, EC 3.1.3.1, 3.1.3.2, 3.1.3.5
   H2O + CMP ⇌ cytidine + phosphate  (intracellular)
   Genes: Swol_1150

19. Cytidine aminohydrolase, EC 3.5.4.5
   H(+) + H2O + cytidine ⇌ NH4(+) + uridine  (intracellular)
   Genes: Swol_1562

20. UTP:ammonia ligase (ADP-forming), EC 6.3.4.2
   2 H(+) + CTP(3-) + ADP + phosphate ⇌ UTP (3-) + NH4(+) + ATP  (intracellular)
   Genes: Swol_2418

21. dCMP aminohydrolase, EC 3.5.4.12, 3.5.4.14
   H(+) + H2O + dCMP(2-) ⇌ NH4(+) + dUMP  (intracellular)
   Genes: Swol_2391

22. 5,10-methylenetetrahydrofolate,NADPH:dUMP C-methyltransferase, EC 2.1.1.148
   H(+) + (6R)-5,10-methylenetetrahydrofolate + dUMP + NADPH ⇌ dTMP + NADP(+) + (6S)-5,6,7,8-tetrahydrofolate  (intracellular)
   Genes: Swol_2353

23. ATP:dTMP phosphotransferase, EC 2.7.4.12, 2.7.4.9
   dTDP + ADP ⇌ dTMP + ATP  (intracellular)
   Genes: Swol_0040

24. Thymidylate 5'-phosphohydrolase, EC 3.1.3.35, 3.1.3.5
   H2O + dTMP ⇌ thymidine + phosphate  (intracellular)
   Genes: Swol_1150

25. ATP:thymidine 5'-phosphotransferase, EC 2.7.1.21
   H(+) + dTMP + ADP ⇌ ATP + thymidine  (intracellular)
   Genes: Swol_1112

26. NADPH:oxidized-thioredoxin oxidoreductase, EC 1.6.4.5, 1.8.1.9
   H(+) + thioredoxin disulfide + NADPH ⇌ thioredoxin + NADP(+)  (intracellular)
   Genes: Swol_1300 or Swol_2471

27. 2'-Deoxyuridine 5'-triphosphate:oxydized-thioredoxin 2'-oxidoreductase, EC 1.17.4.2
   thioredoxin disulfide + H2O + dUTP(3-) ⇌ UTP (3-) + thioredoxin  (intracellular)
   Genes: Swol_2273

28. 2'-Deoxyuridine 5'-triphosphate:oxydized-thioredoxin 2'-oxidoreductase, EC 1.17.4.2
   thioredoxin + CTP(3-) ⇌ thioredoxin disulfide + H2O + dCTP(3-)  (intracellular)
   Genes: Swol_2273

29. dCTP:uridine 5'-phosphotransferase, EC 2.7.1.48
   2 H(+) + dCDP + UMP(2-) ⇌ uridine + dCTP(3-)  (intracellular)
   Genes: Swol_1101

30. Deoxycytidine triphosphate:DNA deoxynucleotidyltransferase (DNA-directed), EC 2.7.7.7
   diphosphate(3-) + DNA ⇌ dCTP(3-) + DNA  (intracellular)
   Genes: Swol_0002 or Swol_0030 or Swol_0042 or Swol_0895 or Swol_1588 or Swol_2017 or Swol_2043

31. deoxythymidine triphosphate:DNA deoxynucleotidyltransferase (DNA-directed), EC 2.7.7.7
   diphosphate(3-) + DNA ⇌ dTTP(3-) + DNA  (intracellular)
   Genes: Swol_0002 or Swol_0030 or Swol_0042 or Swol_0895 or Swol_1588 or Swol_2017 or Swol_2043

32. dTTP:uridine 5'-phosphotransferase, EC 2.7.1.48
   2 H(+) + dTDP + UMP(2-) ⇌ uridine + dTTP(3-)  (intracellular)
   Genes: Swol_1101

33. dATP:uridine 5'-phosphotransferase, EC 2.7.1.48
   H(+) + dADP + UMP(2-) ⇌ dATP + uridine  (intracellular)
   Genes: Swol_1101

34. dGTP:uridine 5'-phosphotransferase, EC 2.7.1.48
   2 H(+) + dGDP + UMP(2-) ⇌ uridine + dGTP(3-)  (intracellular)
   Genes: Swol_1101

35. dUTP:uridine 5'-phosphotransferase, EC 2.7.1.48
   2 H(+) + dUDP + UMP(2-) ⇌ uridine + dUTP(3-)  (intracellular)
   Genes: Swol_1101

36. dUTP nucleotidohydrolase, EC 3.6.1.19, 3.6.1.23
   H2O + dUTP(3-) ⇌ H(+) + diphosphate(3-) + dUMP  (intracellular)
   Genes: Swol_0911 or Swol_0454

37. ATP:dUMP phosphotransferase, EC 2.7.4.14, 2.7.4.22, 2.7.4.25, 2.7.4.4, 2.7.4.9, 2.7.4.-
   dUDP + ADP ⇌ dUMP + ATP  (intracellular)
   Genes: Swol_0040

38. ATP:deoxyuridine 5'-phosphotransferase, EC 2.7.1.21, 2.7.1.76
   H(+) + dUMP + ADP ⇌ ATP + 2'-deoxyuridine  (intracellular)
   Genes: Swol_1112

39. Deoxycytidine aminohydrolase, EC 3.5.4.14, 3.5.4.5
   H(+) + H2O + 2'-deoxycytidine ⇌ NH4(+) + 2'-deoxyuridine  (intracellular)
   Genes: Swol_1562

40. UTP:RNA uridylyltransferase, EC 2.7.7.48, 2.7.7.52, 2.7.7.6
   diphosphate(3-) + A 3'-phosphopolynucleotide ⇌ UTP (3-) + A 3'-phosphopolynucleotide  (intracellular)
   Genes: Swol_1236 or Swol_2304 or Swol_2340 or Swol_2341 or Swol_2420

41. polyribonucleotide:phosphate uridylyltransferase, EC 2.7.7.8
   UDP + A 3'-phosphopolynucleotide ⇌ A 3'-phosphopolynucleotide + phosphate  (intracellular)
   Genes: Swol_0906

42. CTP:RNA cytidylyltransferase (DNA-directed), EC 2.7.7.48, 2.7.7.6
   A 3'-phosphopolynucleotide + CTP(3-) ⇌ diphosphate(3-) + A 3'-phosphopolynucleotide  (intracellular)
   Genes: Swol_1236 or Swol_2304 or Swol_2340 or Swol_2341 or Swol_2420

43. polyribonucleotide:phosphate cytidylyltransferase, EC 2.7.7.8
   CDP + A 3'-phosphopolynucleotide ⇌ A 3'-phosphopolynucleotide + phosphate  (intracellular)
   Genes: Swol_0906

44. Uridine triphosphate pyrophosphohydrolase, EC 3.1.3.31, 3.1.4.1, 3.6.1.19, 3.6.1.23, 3.6.1.8, 3.6.1.9
   H(+) + diphosphate(3-) + UMP(2-) ⇌ UTP (3-) + H2O  (intracellular)
   Genes: Swol_0454

45. UTP:L-glutamine amido-ligase (ADP-forming), EC 6.3.4.2
   2 H(+) + CTP(3-) + ADP + L-glutamate + phosphate ⇌ UTP (3-) + H2O + ATP + L-glutamine zwitterion  (intracellular)
   Genes: Swol_2418

46. hydrogen-carbonate:L-glutamine amido-ligase (ADP-forming, carbamate-phosphorylating), EC 6.3.5.5
   H2O + 2 ATP + L-glutamine zwitterion + bicarbonate ⇌ 2 H(+) + carbamoyl phosphate(2-) + 2 ADP + L-glutamate + phosphate  (intracellular)
   Genes: Swol_1281 or Swol_1282

47. carbamoyl-phosphate:L-aspartate carbamoyltransferase, EC 2.1.3.2
   H(+) + N-carbamoyl-L-aspartate(2-) + phosphate ⇌ carbamoyl phosphate(2-) + L-aspartate(1-)  (intracellular)
   Genes: Swol_1284

48. Uridine 5'-monophosphate phosphohydrolase, EC 3.1.3.1, 3.1.3.2, 3.1.3.25, 3.1.3.31, 3.1.3.5, 3.1.4.16
   H2O + UMP(2-) ⇌ uridine + phosphate  (intracellular)
   Genes: Swol_1150

49. Cytidine:orthophosphate alpha-D-ribosyltransferase, EC 2.4.2.2
   cytidine + phosphate ⇌ alpha-D-ribose 1-phosphate(2-) + cytosine  (intracellular)
   Genes: Swol_0609

50. Cytidine ribohydrolase, EC 3.2.2.1, 3.2.2.3, 3.2.2.8
   H2O + cytidine ⇌ beta-D-ribose + cytosine  (intracellular)
   Genes: Swol_0609

51. (S)-dihydroorotate:fumarate oxidoreductase, EC 1.3.98.1
   orotate + succinate(2-) ⇌ (S)-dihydroorotate + fumarate(2-)  (intracellular)
   Genes: Swol_1279

52. (S)-dihydroorotate amidohydrolase, EC 3.5.2.3
   H2O + (S)-dihydroorotate ⇌ H(+) + N-carbamoyl-L-aspartate(2-)  (intracellular)
   Genes: Swol_1283

53. (S)-dihydroorotate:quinone oxidoreductase, EC 1.3.5.2
   orotate + a quinol ⇌ a quinone + (S)-dihydroorotate  (intracellular)
   Genes: Swol_1279

54. (S)-dihydroorotate:NAD+ oxidoreductase, EC 1.3.1.14, 1.3.3.2, 1.3.99.11
   H(+) + NADH(2-) + orotate ⇌ (S)-dihydroorotate + NAD(+)  (intracellular)
   Genes: Swol_1279

55. ATP:CMP phosphotransferase, EC 2.7.4.14, 2.7.4.25, 2.7.4.3
   CDP + ADP ⇌ ATP + CMP  (intracellular)
   Genes: Swol_1346

56. ATP:dCMP phosphotransferase, EC 2.7.4.14, 2.7.4.25, 2.7.4.-
   dCDP + ADP ⇌ dCMP(2-) + ATP  (intracellular)
   Genes: Swol_1346

57. 2'-Deoxycytidine 5'-monophosphate phosphohydrolase, EC 3.1.3.-, 3.1.3.5
   H2O + dCMP(2-) ⇌ 2'-deoxycytidine + phosphate  (intracellular)
   Genes: Swol_1150

58. dCDP nucleotidohydrolase, EC 3.6.1.12, 3.6.1.15, 3.6.1.19, 3.6.1.6, 3.6.1.9
   H2O + dCDP ⇌ H(+) + dCMP(2-) + phosphate  (intracellular)
   Genes: Swol_1346

Genes: Swol_0884, Swol_1346, Swol_2353, Swol_1281, Swol_1282, Swol_1284, Swol_1283, Swol_1279, Swol_1277, Swol_0906, Swol_1236, Swol_2304, Swol_2340, Swol_2341, Swol_2420, Swol_2418, Swol_1285, Swol_1101, Swol_1150, Swol_1562, Swol_0609, Swol_1300, Swol_2471, Swol_2273, Swol_0002, Swol_0030, Swol_0042, Swol_0895, Swol_1588, Swol_2017, Swol_2043, Swol_2391, Swol_0911, Swol_0454, Swol_0040, Swol_1112, Swol_1278

Subsystem: Pyrimidine metabolism